# Bacterial chemotaxis - Sporosarcina sp. Te-1
KEGG pathway spoo02030
Organism: Sporosarcina sp. Te-1 (Prokaryotes > Bacteria > Bacilli > Sporosarcina)
Genes are placed on KEGG's reference pathway by orthology. The organism may not use every step.
Class: Cellular Processes > Cell motility

Interactions and regulation (reference wiring, genes placed by orthology)
  Key: -> activation, -| inhibition, => induced expression, =| repressed expression, --- binding, -+- dissociation, ..> indirect effect, -/- lost interaction, ... state change.
  J3U78_05670 [cheA] -> J3U78_05720 [cheY]; J3U78_05675 [cheB]; J3U78_01780 [cheV] (phosphorylation)
  J3U78_05675 [cheB] -> J3U78_03865 [mcp] group (J3U78_03865 [mcp], J3U78_07150 [mcp], J3U78_08865 [mcp], J3U78_08940 [mcp], J3U78_09310 [mcp], J3U78_15015 [mcp], J3U78_16495 [mcp], J3U78_16980 [mcp], J3U78_18675 [mcp], J3U78_19335 [mcp], J3U78_19560 [mcp], J3U78_20445 [mcp], J3U78_20935 [mcp], J3U78_21095 [mcp], J3U78_21510 [mcp], J3U78_21515 [mcp], J3U78_21555 [mcp]) (demethylation, inhibition)
  J3U78_03865 [mcp] group -> the complex of J3U78_02550 [cheW]/J3U78_05665 [cheW] + J3U78_05670 [cheA]
  J3U78_05720 [cheY] ..> the complex of fliY + fliM + fliG
  J3U78_05720 [cheY] -+- J3U78_05660 [cheC]
  J3U78_05660 [cheC] --- J3U78_05655 [cheD]
  J3U78_05655 [cheD] -> J3U78_03865 [mcp] group
  the complex of fliY + fliM + fliG ..> the complex of motA + motB
  J3U78_04975 [cheR] -> J3U78_03865 [mcp] group (methylation, inhibition)
  J3U78_04755 [cheX] -| J3U78_05720 [cheY] (dephosphorylation)
  fliY -| J3U78_05720 [cheY] (dephosphorylation)

Genes
  J3U78_03865: methyl-accepting chemotaxis protein [K03406]
  J3U78_07150: methyl-accepting chemotaxis protein [K03406]
  J3U78_08865: methyl-accepting chemotaxis protein [K03406]
  J3U78_08940: hypothetical protein [K03406]
  J3U78_09310: cache domain-containing protein [K03406]
  J3U78_15015: HAMP domain-containing protein [K03406]
  J3U78_16495: methyl-accepting chemotaxis protein [K03406]
  J3U78_16980: CZB domain-containing protein [K03406]
  J3U78_18675: HAMP domain-containing protein [K03406]
  J3U78_19335: methyl-accepting chemotaxis protein [K03406]
  J3U78_19560: methyl-accepting chemotaxis protein [K03406]
  J3U78_20445: methyl-accepting chemotaxis protein [K03406]
  J3U78_20935: methyl-accepting chemotaxis protein [K03406]
  J3U78_21095: methyl-accepting chemotaxis protein [K03406]
  J3U78_21510: methyl-accepting chemotaxis protein [K03406]
  J3U78_21515: methyl-accepting chemotaxis protein [K03406]
  J3U78_21555: methyl-accepting chemotaxis protein [K03406]
  J3U78_05670: chemotaxis protein CheA [K03407; EC 2.7.13.3]
  J3U78_02550: chemotaxis protein CheW [K03408]
  J3U78_05665: chemotaxis protein CheW [K03408]
  J3U78_05720: response regulator [K03413]
  J3U78_05660: chemotaxis protein CheC [K03410]
  J3U78_04755: chemotaxis protein CheX [K03409]
  J3U78_05675: chemotaxis response regulator protein-glutamate methylesterase [K03412; EC 3.1.1.61, 3.5.1.44]
  J3U78_01780: chemotaxis protein CheV [K03415]
  J3U78_05655: chemotaxis protein CheD [K03411; EC 3.5.1.44]
  J3U78_04975: protein-glutamate O-methyltransferase CheR [K00575; EC 2.1.1.80]
  fliG (J3U78_05785): flagellar motor switch protein FliG [K02410]
  fliM (J3U78_05730): flagellar motor switch protein FliM [K02416]
  fliY (J3U78_05725): flagellar motor switch phosphatase FliY [K02417]
  motA (J3U78_09245): flagellar motor stator protein MotA [K02556]
  motB (J3U78_09240): flagellar motor protein MotB [K02557]
